Glyoxylate and dicarboxylate metabolism in Brevibacillus laterosporus LMG 15441
Subsystem of KBase model GCF_000219535.2, a genome-scale metabolic model of Brevibacillus laterosporus LMG 15441. It holds 11 reactions and 13 genes.
The model file names no subsystems; reactions are grouped by the subsystem or pathway that their identifiers have in BiGG, VMH, KEGG or MetaCyc, so a group may be only a fragment of its pathway.

1. (R)-Glycerate:NAD+ oxidoreductase (rxn01280_c0), EC 1.1.1.60
   NAD + Glycerate <-> NADH + H+ + Tartronate semialdehyde  (cytosol)
   Genes: BRLA_RS18370

2. (R)-Glycerate:NADP+ oxidoreductase (rxn01281_c0), EC 1.1.1.60
   NADP + Glycerate <-> NADPH + H+ + Tartronate semialdehyde  (cytosol)
   Genes: BRLA_RS18370

3. isocitrate glyoxylate-lyase (succinate-forming) (rxn00336_c0), EC 4.1.3.1
   Isocitrate <-> Succinate + Glyoxalate  (cytosol)
   Genes: BRLA_RS00170

4. Glycolate:NADP+ oxidoreductase (rxn00324_c0), EC 1.1.1.26, 1.1.1.79
   NADP + Glycolate <-> NADPH + Glyoxalate + H+  (cytosol)
   Genes: BRLA_RS19770

5. Glycolate:NAD+ oxidoreductase (rxn00512_c0), EC 1.1.1.26, 1.1.1.29, 1.1.99.14
   NAD + Glycolate <-> NADH + Glyoxalate + H+  (cytosol)
   Genes: BRLA_RS19770

6. aldehyde dehydrogenase (glyoxylate, NAD) (rxn05734_c0)
   H2O + NAD + Glyoxalate <-> NADH + 2 H+ + Oxalate  (cytosol)
   Genes: BRLA_RS13575 and BRLA_RS05120 and BRLA_RS21800

7. hydrogen-peroxide:hydrogen-peroxide oxidoreductase (rxn00006_c0), EC 1.11.1.21, 1.11.1.6
   2 H2O2 -> 2 H2O + O2  (cytosol)
   Genes: BRLA_RS21775

8. 10-Formyltetrahydrofolate amidohydrolase (rxn00691_c0), EC 3.5.1.10
   H2O + 10-Formyltetrahydrofolate -> Formate + H+ + Tetrahydrofolate  (cytosol)
   Genes: BRLA_RS20420

9. Formate:NAD+ oxidoreductase (rxn00371_c0), EC 1.17.1.9, 1.2.1.2
   NAD + Formate -> NADH + CO2  (cytosol)
   Genes: BRLA_RS12420 or BRLA_RS01455 or BRLA_RS21825

10. 2-Phosphoglycolate phosphohydrolase (rxn00980_c0), EC 3.1.3.18
   H2O + 2-Phosphoglycolate -> Phosphate + Glycolate  (cytosol)
   Genes: BRLA_RS03670 and BRLA_RS00720

11. glycolaldehyde:NAD+ oxidoreductase (rxn00979_c0), EC 1.2.1.21
   H2O + NAD + Glycolaldehyde -> NADH + 2 H+ + Glycolate  (cytosol)